One subsystem of filtered-Reactions.tbl (DriesClose/Validation-PaRMMoSaHN), a genome-scale metabolic model of an organism or community that the file does not name: 13 reactions and 6 genes.

reaction | equation | compartment | EC | gene rule | PMID
quinone reductase | H+ + NADH + Menaquinone 7 -> NAD + mql7 | cytosol | 7.1.1.2, 1.6.5.3 | HFBJIN_11105 | -
NADH:ubiquinone oxidoreductase | H+ + NADH + Q -> NAD + QH2 | cytosol | 7.1.1.2, 1.6.5.3 | (HFBJIN_15510 and HFBJIN_15515 and HFBJIN_15520 and HFBJIN_15540 and HFBJIN_20885) or HFBJIN_11105 | -
NADH dehydrogenase (ubiquinone-8 & 3 protons) (periplasm) | 5 H+ [cytosol] + NADH [cytosol] + Ubiquinone-8 [cytosol] <-> NAD [cytosol] + 4 H+ [extracellular space] + Ubiquinol-8 [cytosol] | several | 7.1.1.2, 1.6.5.3 | HFBJIN_11105 | -
dihydronicotinamide adenine dinucleotide-coenzyme Q reductase | H+ + NADH + Ubiquinone-8 -> NAD + Ubiquinol-8 | cytosol | 7.1.1.2, 1.6.5.3 | HFBJIN_11105 | -
Complex I dehydrogenase | H+ + NADH + Ubiquinone-6 -> NAD + Ubiquinol-6 | cytosol | 7.1.1.2, 1.6.5.3 | HFBJIN_11105 | -
NADH dehydrogenase (menaquinone-7 & 4 protons) | 5 H+ [cytosol] + NADH [cytosol] + Menaquinone 7 [cytosol] -> NAD [cytosol] + 4 H+ [extracellular space] + mql7 [cytosol] | several | 7.1.1.2, 1.6.5.3 | HFBJIN_11105 | -
NADH dehydrogenase (methylmenaquinone-7 & 4 protons) | 5 H+ [cytosol] + NADH [cytosol] + methylmenaquinone 7 [cytosol] <-> NAD [cytosol] + 4 H+ [extracellular space] + methymenaquinol 7 [cytosol] | several | 7.1.1.2, 1.6.5.3 | HFBJIN_11105 | -
NADH dehydrogenase (menaquinone-8 & 0 protons) | H+ + NADH + Menaquinone 8 -> NAD + Menaquinol 8 | cytosol | 7.1.1.2, 1.6.5.3 | HFBJIN_11105 | -
NADH dehydrogenase (menaquinone-8 & 3 protons) (periplasm) | NAD [cytosol] + 3 H+ [extracellular space] + Menaquinol 8 [cytosol] -> 4 H+ [cytosol] + NADH [cytosol] + Menaquinone 8 [cytosol] | several | 7.1.1.2, 1.6.5.3 | HFBJIN_11105 | -
NADH dehydrogenase (menaquinone-8 & 2 protons) | 3 H+ [cytosol] + NADH [cytosol] + Menaquinone 8 [cytosol] -> NAD [cytosol] + 2 H+ [extracellular space] + Menaquinol 8 [cytosol] | several | 7.1.1.2, 1.6.5.3 | HFBJIN_11105 | -
NADH dehydrogenase (demethylmenaquinone-8 & 3 protons) (periplasm) | NAD [cytosol] + 3 H+ [extracellular space] + 2-Demethylmenaquinol 8 [cytosol] -> 4 H+ [cytosol] + NADH [cytosol] + 2-Demethylmenaquinone 8 [cytosol] | several | 7.1.1.2, 1.6.5.3 | HFBJIN_11105 | -
quinone reductase | H+ + NADH + 2-Demethylmenaquinone 8 -> NAD + 2-Demethylmenaquinol 8 | cytosol | 7.1.1.2, 1.6.5.3 | HFBJIN_11105 | -
NADH dehydrogenase (demethylmenaquinone-8 & 2.8 protons) | 3.8 H+ [cytosol] + NADH [cytosol] + 2-Demethylmenaquinone 8 [cytosol] -> NAD [cytosol] + 2.8 H+ [extracellular space] + 2-Demethylmenaquinol 8 [cytosol] | several | 7.1.1.2, 1.6.5.3 | HFBJIN_11105 | -

Genes: HFBJIN_11105, HFBJIN_15510, HFBJIN_15515, HFBJIN_15520, HFBJIN_15540, HFBJIN_20885

Subsystem: aerobic respiration I (cytochrome c)